One subsystem of Aliivibrio_sp_A21_bc65_testmultiplegenomes (TheMEMOLab/SalmonMicrobialGenomeAtlas_SMGA), a genome-scale metabolic model of an organism or community that the file does not name: 18 reactions and 19 genes.

1. aconitase (half-reaction A, Citrate hydro-lyase), EC 4.2.1.3
   Citrate <-> cis-Aconitate + H2O  (cytosol)
   Genes: Aliivibrio_sp._A21_bc65__testmultiplegenomes.RAST.CDS.2648

2. aconitase (half-reaction B, Isocitrate hydro-lyase), EC 4.2.1.3
   cis-Aconitate + H2O <-> Isocitrate  (cytosol)
   Genes: Aliivibrio_sp._A21_bc65__testmultiplegenomes.RAST.CDS.2648

3. Isocitrate lyase, EC 4.1.3.1
   Isocitrate -> glyoxylate + Succinate  (cytosol)
   Genes: Aliivibrio_sp._A21_bc65__testmultiplegenomes.RAST.CDS.2831

4. succinate dehydrogenase, EC 1.3.5.1
   FAD + Succinate <-> FADH2 + Fumarate  (cytosol)
   Genes: Aliivibrio_sp._A21_bc65__testmultiplegenomes.RAST.CDS.1334 or Aliivibrio_sp._A21_bc65__testmultiplegenomes.RAST.CDS.1335 or Aliivibrio_sp._A21_bc65__testmultiplegenomes.RAST.CDS.2471 or Aliivibrio_sp._A21_bc65__testmultiplegenomes.RAST.CDS.2470

5. fumarate reductase
   Fumarate + Menaquinol 8 -> Menaquinone 8 + Succinate  (cytosol)
   Genes: Aliivibrio_sp._A21_bc65__testmultiplegenomes.RAST.CDS.2471 and Aliivibrio_sp._A21_bc65__testmultiplegenomes.RAST.CDS.1335 and Aliivibrio_sp._A21_bc65__testmultiplegenomes.RAST.CDS.1334 and Aliivibrio_sp._A21_bc65__testmultiplegenomes.RAST.CDS.2470

6. succinate dehydrogenase (irreversible)
   Ubiquinone-8 + Succinate -> Fumarate + Ubiquinol-8  (cytosol)
   Genes: Aliivibrio_sp._A21_bc65__testmultiplegenomes.RAST.CDS.2473 or (Aliivibrio_sp._A21_bc65__testmultiplegenomes.RAST.CDS.1334 and Aliivibrio_sp._A21_bc65__testmultiplegenomes.RAST.CDS.1335 and Aliivibrio_sp._A21_bc65__testmultiplegenomes.RAST.CDS.2470 and Aliivibrio_sp._A21_bc65__testmultiplegenomes.RAST.CDS.2471) or Aliivibrio_sp._A21_bc65__testmultiplegenomes.RAST.CDS.1332 or Aliivibrio_sp._A21_bc65__testmultiplegenomes.RAST.CDS.1333 or Aliivibrio_sp._A21_bc65__testmultiplegenomes.RAST.CDS.2472

7. fumarate reductase, EC 1.3.99.1
   2-Demethylmenaquinol 8 + Fumarate -> 2-Demethylmenaquinone 8 + Succinate  (cytosol)
   Genes: Aliivibrio_sp._A21_bc65__testmultiplegenomes.RAST.CDS.1335 and Aliivibrio_sp._A21_bc65__testmultiplegenomes.RAST.CDS.1334 and Aliivibrio_sp._A21_bc65__testmultiplegenomes.RAST.CDS.2470 and Aliivibrio_sp._A21_bc65__testmultiplegenomes.RAST.CDS.2471

8. succinyl-CoA synthetase (ADP-forming), EC 6.2.1.5
   ATP + CoA + Succinate <-> ADP + phosphate + Succinyl-CoA  (cytosol)
   Genes: Aliivibrio_sp._A21_bc65__testmultiplegenomes.RAST.CDS.1328 and Aliivibrio_sp._A21_bc65__testmultiplegenomes.RAST.CDS.1329

9. succinyl-CoA:enzyme N6-(dihydrolipoyl)lysine S-succinyltransferase, irreversible
   dihydrolipoamide + Succinyl-CoA -> S-Succinyldihydrolipoamide + CoA  (cytosol)
   Genes: Aliivibrio_sp._A21_bc65__testmultiplegenomes.RAST.CDS.1330

10. 3-Carboxy-1-hydroxypropyl-ThPP:lipoamide
   3-Carboxy-1-hydroxypropyl-ThPP + lipoamide <-> S-Succinyldihydrolipoamide + Thiamine diphosphate  (cytosol)
   Genes: Aliivibrio_sp._A21_bc65__testmultiplegenomes.RAST.CDS.1331

11. 2-oxoglutarate dehydrogenase
   2-Oxoglutarate + H+ + Thiamine diphosphate -> 3-Carboxy-1-hydroxypropyl-ThPP + CO2  (cytosol)
   Genes: Aliivibrio_sp._A21_bc65__testmultiplegenomes.RAST.CDS.1331

12. fumarate reductase
   Fumarate + Ubiquinol-8 -> Ubiquinone-8 + Succinate  (cytosol)

13. Fumarase, EC 4.2.1.2
   Fumarate + H2O <-> L-malate  (cytosol)
   Genes: Aliivibrio_sp._A21_bc65__testmultiplegenomes.RAST.CDS.964

14. Malate Dehydrogenase, EC 1.1.1.299, 1.1.1.37
   L-malate + NAD+ <-> H+ + NADH + Oxaloacetate  (cytosol)
   Genes: Aliivibrio_sp._A21_bc65__testmultiplegenomes.RAST.CDS.1921

15. Oxaloacetate synthase, reversible
   Citrate + CoA + H+ <-> Acetyl-CoA + H2O + Oxaloacetate  (cytosol)
   Genes: Aliivibrio_sp._A21_bc65__testmultiplegenomes.RAST.CDS.1336

16. phosphoenolpyruvate carboxykinase, EC 4.1.1.49
   ATP + Oxaloacetate -> ADP + CO2 + Phosphoenolpyruvate  (cytosol)
   Genes: Aliivibrio_sp._A21_bc65__testmultiplegenomes.RAST.CDS.2339

17. malic enzyme (NAD), EC 1.1.1.38, 1.1.1.39
   L-malate + NAD+ -> CO2 + NADH + Pyruvate  (cytosol)
   Genes: Aliivibrio_sp._A21_bc65__testmultiplegenomes.RAST.CDS.495

18. succinate dehyrdogenase
   FADH2 + Ubiquinone-8 <-> FAD + Ubiquinol-8  (cytosol)
   Genes: Aliivibrio_sp._A21_bc65__testmultiplegenomes.RAST.CDS.1335 or Aliivibrio_sp._A21_bc65__testmultiplegenomes.RAST.CDS.1334

Subsystem: Citric acid cycle